Metabolic pathways - Serratia sp. AS12 (part 7 of 11)
KEGG pathway srs01100
Organism: Serratia sp. AS12 (Prokaryotes > Bacteria > Enterobacteria > Serratia)
Projected from a reference pathway through KEGG orthologs, so not all of it need apply to this organism.

Further reactions:
* 3-Hydroxypropionyl-CoA <=> Propenoyl-CoA. 3-Hydroxypropionyl-CoA <=> Propenoyl-CoA + H2O (R03045, EC 4.2.1.17). Catalysed by enoyl-CoA hydratase: SerAS12_3149; 3-hydroxyacyl-CoA dehydrogenase / enoyl-CoA hydratase / 3-hydroxybutyryl-CoA epimerase: SerAS12_3570; 3-hydroxyacyl-CoA dehydrogenase / enoyl-CoA hydratase / 3-hydroxybutyryl-CoA epimerase / enoyl-CoA isomerase: SerAS12_0217.
* Propenoyl-CoA <=> Propanoyl-CoA. Propanoyl-CoA + NADP+ <=> Propenoyl-CoA + NADPH + H+ (R00919, EC 1.3.1.-). Catalysed by acrylyl-CoA reductase (NADPH): SerAS12_4518.
* (S)-Methylmalonyl-CoA <=> (R)-Methylmalonyl-CoA. (R)-Methylmalonyl-CoA <=> (S)-Methylmalonyl-CoA (R02765, EC 5.1.99.1). Catalysed by methylmalonyl-CoA/ethylmalonyl-CoA epimerase: SerAS12_2535.
* 2-Hydroxymuconate <=> gamma-Oxalocrotonate (R03966, EC 5.3.2.6). Catalysed by 4-oxalocrotonate tautomerase: SerAS12_3238, SerAS12_4845.
* Acetaldehyde <=> Acetyl-CoA. Acetaldehyde + CoA + NAD+ <=> Acetyl-CoA + NADH + H+ (R00228, EC 1.2.1.10). Catalysed by acetaldehyde dehydrogenase / alcohol dehydrogenase: SerAS12_2735.
* 2-Hydroxy-5-methyl-cis,cis-muconate <=> 2-Oxo-5-methyl-cis-muconate (R05389, EC 5.3.2.6). Catalysed by 4-oxalocrotonate tautomerase: SerAS12_3238, SerAS12_4845.
* 3-Oxo-OPC8-CoA <=> OPC6-CoA. OPC6-CoA + Acetyl-CoA <=> CoA + 3-Oxo-OPC8-CoA (R07891, EC 2.3.1.16). Catalysed by acetyl-CoA acyltransferase: SerAS12_0216, SerAS12_3571.
* 3-Oxo-OPC6-CoA <=> OPC4-CoA. OPC4-CoA + Acetyl-CoA <=> CoA + 3-Oxo-OPC6-CoA (R07895, EC 2.3.1.16). Catalysed by acetyl-CoA acyltransferase: SerAS12_0216, SerAS12_3571.
* 3-Oxo-OPC4-CoA <=> (+)-7-Isojasmonic acid CoA. (+)-7-Isojasmonic acid CoA + Acetyl-CoA <=> CoA + 3-Oxo-OPC4-CoA (R07899, EC 2.3.1.16). Catalysed by acetyl-CoA acyltransferase: SerAS12_0216, SerAS12_3571.
* (2S)-Ethylmalonyl-CoA <=> (2R)-Ethylmalonyl-CoA (R09979, EC 5.1.99.1). Catalysed by methylmalonyl-CoA/ethylmalonyl-CoA epimerase: SerAS12_2535.
* 2-Oxoglutarate <=> L-Glutamate. L-Glutamate + NADP+ + H2O <=> 2-Oxoglutarate + Ammonia + NADPH + H+ (R00248, EC 1.4.1.13, 1.4.1.3, 1.4.1.4). Catalysed by glutamate dehydrogenase (NAD(P)+): SerAS12_2454; glutamate dehydrogenase (NADP+): SerAS12_4794; glutamate synthase (NADPH) large chain: SerAS12_4450; glutamate synthase (NADPH) small chain: SerAS12_4451.
* trans-Anhydromevalonate 5-phosphate <=> Isopentenyl phosphate. trans-Anhydromevalonate 5-phosphate <=> Isopentenyl phosphate + CO2 (R12895, EC 4.1.1.126). Catalysed by flavin prenyltransferase: SerAS12_3526.
* 5-Oxopentanoate <=> Glutarate. 5-Oxopentanoate + NAD+ + H2O <=> Glutarate + NADH + H+ (R02401, EC 1.2.1.20). Catalysed by succinate-semialdehyde dehydrogenase / glutarate-semialdehyde dehydrogenase: SerAS12_1332, SerAS12_2546, SerAS12_3169, SerAS12_4414.
* L-Lysine <=> D-Lysine (R00460, EC 5.1.1.10). Catalysed by amino-acid racemase: SerAS12_3603.
* Delta1-Piperideine-2-carboxylate <=> L-Pipecolate. L-Pipecolate + NADP+ <=> Delta1-Piperideine-2-carboxylate + NADPH + H+ (R02203, EC 1.5.1.21). Catalysed by delta1-piperideine-2-carboxylate reductase: SerAS12_1782.
* 2-Oxoadipate <=> (R)-2-Hydroxyglutarate. 2-Oxoadipate + Oxygen <=> (R)-2-Hydroxyglutarate + CO2 (R13011, EC 1.13.11.93). Catalysed by 2-oxoadipate dioxygenase/decarboxylase: SerAS12_1685.
* (R)-2-Hydroxyglutarate <=> 2-Oxoglutarate (R13036, EC 1.1.-.-). Catalysed by (R)-2-hydroxyglutarate dehydrogenase: SerAS12_2118.
* Hydroxypyruvate <=> D-Glycerate. D-Glycerate + NAD+ <=> Hydroxypyruvate + NADH + H+ (R01388, EC 1.1.1.81). Catalysed by glyoxylate/hydroxypyruvate/2-ketogluconate reductase: SerAS12_0017; glyoxylate/hydroxypyruvate reductase: SerAS12_1881.
* D-Glycerate <=> 2-Phospho-D-glycerate. D-Glycerate + ATP <=> 2-Phospho-D-glycerate + ADP (R08572, EC 2.7.1.165). Catalysed by glycerate 2-kinase: SerAS12_1070.
* 2-Phosphoglycolate <=> Glycolate. 2-Phosphoglycolate + H2O <=> Glycolate + Orthophosphate (R01334, EC 3.1.3.18). Catalysed by phosphoglycolate phosphatase: SerAS12_4693.
* Hydroxypyruvate <=> D-Glycerate. D-Glycerate + NADP+ <=> Hydroxypyruvate + NADPH + H+ (R01392, EC 1.1.1.79, 1.1.1.81). Catalysed by glyoxylate/hydroxypyruvate/2-ketogluconate reductase: SerAS12_0017; glyoxylate/hydroxypyruvate reductase: SerAS12_1881.
* 4-Methoxy-2,2'-bipyrrole-5-carbaldehyde + 2-Undecylpyrrole <=> Undecylprodigiosin. 4-Methoxy-2,2'-bipyrrole-5-carbaldehyde + 2-Undecylpyrrole + ATP <=> Undecylprodigiosin + ADP + Orthophosphate (R11673). Catalysed by prodigiosin/undecylprodigiosin synthetase: SerAS12_1751.
* Uridine <=> alpha-D-Ribose 1-phosphate. Uridine + Orthophosphate <=> Uracil + alpha-D-Ribose 1-phosphate (R01876, EC 2.4.2.2, 2.4.2.3). Catalysed by uridine phosphorylase: SerAS12_0200; purine/pyrimidine-nucleoside phosphorylase: SerAS12_0948.
* D-Xylulose <=> D-Xylulose 5-phosphate. ATP + D-Xylulose <=> ADP + D-Xylulose 5-phosphate (R01639, EC 2.7.1.17). Catalysed by xylulokinase: SerAS12_0057.
* Cob(II)yrinate a,c diamide <=> Adenosyl cobyrinate a,c diamide. 2 ATP + 2 Cob(II)yrinate a,c diamide + [Reduced NADPH---hemoprotein reductase] <=> 2 Triphosphate + 2 Adenosyl cobyrinate a,c diamide + [Oxidized NADPH---hemoprotein reductase] (R12184, EC 2.5.1.17). Catalysed by cob(I)alamin adenosyltransferase: SerAS12_2656.
* trans-Cinnamate <=> cis-3-(3-Carboxyethenyl)-3,5-cyclohexadiene-1,2-diol. trans-Cinnamate + Oxygen + NADH + H+ <=> cis-3-(3-Carboxyethenyl)-3,5-cyclohexadiene-1,2-diol + NAD+ (R06783, EC 1.14.12.19). Catalysed by 3-phenylpropionate/trans-cinnamate dioxygenase ferredoxin reductase component: SerAS12_4170.
* Tetracycline <=> Chlortetracycline. Tetracycline + FADH2 + Cl- + Oxygen + H+ <=> Chlortetracycline + FAD + 2 H2O (R11478, EC 1.14.19.49). Catalysed by tetracycline 7-halogenase / FADH2 O2-dependent halogenase: SerAS12_4267.
* Coproporphyrin III <=> Fe-coproporphyrin III. Fe-coproporphyrin III + 2 H+ <=> Coproporphyrin III + Fe2+ (R11329, EC 4.99.1.9). Catalysed by protoporphyrin/coproporphyrin ferrochelatase: SerAS12_1071.
* L-Tryptophan <=> L-Formylkynurenine. L-Tryptophan + Oxygen <=> L-Formylkynurenine (R00678, EC 1.13.11.11). Catalysed by tryptophan 2,3-dioxygenase: SerAS12_3085.
* L-Leucine <=> 4-Methyl-2-oxopentanoate. L-Leucine + 2-Oxoglutarate <=> 4-Methyl-2-oxopentanoate + L-Glutamate (R01090, EC 2.6.1.42). Catalysed by branched-chain amino acid aminotransferase: SerAS12_4298, SerAS12_4852.
* Oxaloacetate <=> L-Aspartate. L-Aspartate + 2-Oxoglutarate <=> Oxaloacetate + L-Glutamate (R00355, EC 2.6.1.1). Catalysed by aspartate aminotransferase: SerAS12_1700.
* Pyruvate <=> L-Alanine. L-Alanine + 2-Oxoglutarate <=> Pyruvate + L-Glutamate (R00258, EC 2.6.1.2). Catalysed by alanine-synthesizing transaminase: SerAS12_3509.
* Glycine <=> 5-Aminolevulinate. Succinyl-CoA + Glycine <=> 5-Aminolevulinate + CoA + CO2 (R00830, EC 2.3.1.37). Catalysed by 5-aminolevulinate synthase: SerAS12_1777.
* N-Acetyl-L-citrulline <=> L-Citrulline. N-Acetyl-L-citrulline + H2O <=> Acetate + L-Citrulline (R09107, EC 3.5.1.16). Catalysed by acetylornithine deacetylase: SerAS12_4877.
* Anthraniloyl-CoA <=> 2-Methylquinolin-4-ol. Anthraniloyl-CoA + 2 Malonyl-CoA <=> 2-Methylquinolin-4-ol + 3 CO2 + 3 CoA (R12049, EC 2.3.1.-). Catalysed by acyl carrier protein: SerAS12_0814, SerAS12_0815, SerAS12_1852, SerAS12_4046.
* Indoleglycerol phosphate <=> Indole. Indoleglycerol phosphate <=> Indole + D-Glyceraldehyde 3-phosphate (R02340, EC 4.2.1.20). Catalysed by tryptophan synthase alpha chain: SerAS12_2667; tryptophan synthase beta chain: SerAS12_2666.
* Acetate <=> Acetyl-CoA. ATP + Acetate + CoA <=> AMP + Diphosphate + Acetyl-CoA (R00235, EC 6.2.1.1). Catalysed by acetyl-CoA synthetase: SerAS12_0259.
* L-Gulonate <=> L-Gulono-1,4-lactone. L-Gulono-1,4-lactone + H2O <=> L-Gulonate (R02933, EC 3.1.1.17). Catalysed by gluconolactonase: SerAS12_4139.
* CO2 <=> Formate. CO2 + Hydrogen <=> Formate (R12754, EC 1.17.98.5). Catalysed by formate dehydrogenase (hydrogenase) / hydrogen-dependent carbon dioxide reductase: SerAS12_4322.
* 5,10-Methylenetetrahydrofolate <=> 5-Methyltetrahydrofolate. 5-Methyltetrahydrofolate + NAD+ <=> 5,10-Methylenetetrahydrofolate + NADH + H+ (R07168, EC 1.5.1.54). Catalysed by methylenetetrahydrofolate reductase (NADH): SerAS12_4881.
* L-Lysine <=> Cadaverine. L-Lysine <=> Cadaverine + CO2 (R00462, EC 4.1.1.18). Catalysed by lysine decarboxylase: SerAS12_3963.
* Thiamin monophosphate <=> Thiamine. Thiamin monophosphate + H2O <=> Thiamine + Orthophosphate (R02135, EC 3.1.3.1, 3.1.3.100). Catalysed by alkaline phosphatase: SerAS12_1499, SerAS12_4394; ribosome biogenesis GTPase / thiamine phosphate phosphatase: SerAS12_0362.
* 3-Ureidopropionate <=> beta-Alanine. 3-Ureidopropionate + H2O <=> beta-Alanine + CO2 + Ammonia (R00905, EC 3.5.1.6). Catalysed by beta-ureidopropionase / N-carbamoyl-L-amino-acid hydrolase: SerAS12_2560.
* (R)-3-Ureidoisobutyrate <=> (R)-3-Amino-2-methylpropanoate. (R)-3-Ureidoisobutyrate + H2O <=> (R)-3-Amino-2-methylpropanoate + CO2 + Ammonia (R04666, EC 3.5.1.6). Catalysed by beta-ureidopropionase / N-carbamoyl-L-amino-acid hydrolase: SerAS12_2560.
* L-Threonine <=> 2-Oxobutanoate. L-Threonine <=> 2-Oxobutanoate + Ammonia (R00996, EC 4.3.1.19). Catalysed by threonine dehydratase: SerAS12_0007, SerAS12_1611, SerAS12_4850.
* (Gal)1 (GlcNAc)2 (S)1 <=> (Gal)1 (GlcNAc)1 (S)1. G13074 + H2O <=> G01391 + N-Acetyl-D-glucosamine (R07809, EC 3.2.1.52). Catalysed by hexosaminidase: SerAS12_0479, SerAS12_1204.
* (Gal)1 (GlcNAc)2 (S)2 <=> (Gal)1 (GlcNAc)1 (S)1. G13073 + H2O <=> G01391 + N-Acetyl-D-glucosamine 6-sulfate (R07810, EC 3.2.1.52). Catalysed by hexosaminidase: SerAS12_0479, SerAS12_1204.
* 7,8-Dihydroneopterin 3'-triphosphate <=> 6-Pyruvoyltetrahydropterin. 7,8-Dihydroneopterin 3'-triphosphate <=> 6-Pyruvoyltetrahydropterin + Triphosphate (R04286, EC 4.2.3.12). Catalysed by 6-pyruvoyltetrahydropterin/6-carboxytetrahydropterin synthase: SerAS12_0739.
* L-Tyrosine <=> Tyramine. L-Tyrosine <=> Tyramine + CO2 (R00736, EC 4.1.1.25). Catalysed by tyrosine decarboxylase / aspartate 1-decarboxylase: SerAS12_4290.
* Ammonia <=> L-Glutamine. ATP + L-Glutamate + Ammonia <=> ADP + Orthophosphate + L-Glutamine (R00253, EC 6.3.1.2). Catalysed by glutamine synthetase: SerAS12_4967.
* (2R)-O-Phospho-3-sulfolactate <=> (2R)-3-Sulfolactate. (2R)-O-Phospho-3-sulfolactate + H2O <=> (2R)-3-Sulfolactate + Orthophosphate (R05789, EC 3.1.3.71). Catalysed by 2-phosphosulfolactate phosphatase: SerAS12_2288.
* (2R)-3-Sulfolactate <=> 3-Sulfopyruvate. (2R)-3-Sulfolactate + NAD+ <=> 3-Sulfopyruvate + NADH + H+ (R07136, EC 1.1.1.37). Catalysed by malate dehydrogenase: SerAS12_0409.
* L-Aspartate 4-semialdehyde <=> L-2,4-Diaminobutanoate. L-Glutamate + L-Aspartate 4-semialdehyde <=> 2-Oxoglutarate + L-2,4-Diaminobutanoate (R06977, EC 2.6.1.76). Catalysed by diaminobutyrate-2-oxoglutarate transaminase: SerAS12_2399.
* 3-Oxopropanoate <=> Acetyl-CoA. 3-Oxopropanoate + CoA + NAD+ <=> Acetyl-CoA + CO2 + NADH + H+ (R00705, EC 1.2.1.18, 1.2.1.27). Catalysed by malonate-semialdehyde dehydrogenase (acetylating) / methylmalonate-semialdehyde dehydrogenase: SerAS12_4758.
* 3-Oxopropanoate <=> Acetyl-CoA. 3-Oxopropanoate + CoA + NADP+ <=> Acetyl-CoA + CO2 + NADPH + H+ (R00706, EC 1.2.1.18). Catalysed by malonate-semialdehyde dehydrogenase (acetylating) / methylmalonate-semialdehyde dehydrogenase: SerAS12_4758.
* O-Phospho-L-homoserine <=> L-Threonine. O-Phospho-L-homoserine + H2O <=> L-Threonine + Orthophosphate (R01466, EC 4.2.3.1). Catalysed by threonine synthase: SerAS12_0625.
* Reduced FMN <=> FMN. Reduced FMN + NAD+ <=> FMN + NADH + H+ (R05705, EC 1.5.1.36, 1.5.1.41). Catalysed by flavin reductase (NADH): SerAS12_0571; NAD(P)H-flavin reductase: SerAS12_0215.
* 1-Dephospho-KDO2-lipid A <=> 1-PEtN-KDO2-lipid A. Phosphatidylethanolamine + 1-Dephospho-KDO2-lipid A <=> Diacylglycerol + 1-PEtN-KDO2-lipid A (R12202, EC 2.7.8.43). Catalysed by lipid A ethanolaminephosphotransferase: SerAS12_2145.
* L-Serine <=> Pyruvate. L-Serine <=> Pyruvate + Ammonia (R00220, EC 4.3.1.17, 4.3.1.19). Catalysed by L-serine dehydratase: SerAS12_1602, SerAS12_2907; threonine dehydratase: SerAS12_0007, SerAS12_1611, SerAS12_4850.
* 8-Amino-7-(carboxyamino)nonanoate <=> Dethiobiotin. 8-Amino-7-(carboxyamino)nonanoate + ATP <=> Dethiobiotin + ADP + Orthophosphate (R12934, EC 6.3.3.3). Catalysed by dethiobiotin synthetase: SerAS12_1282, SerAS12_2235.
* Decaprenol phosphate + UDP-N-acetyl-D-glucosamine <=> GlcNAc-pyrophosphoryldecaprenol. UDP-N-acetyl-D-glucosamine + Decaprenol phosphate <=> UMP + GlcNAc-pyrophosphoryldecaprenol (R12075, EC 2.7.8.35). Catalysed by UDP-GlcNAc:undecaprenyl-phosphate/decaprenyl-phosphate GlcNAc-1-phosphate transferase: SerAS12_0123, SerAS12_2978.
* 1D-myo-Inositol 3-phosphate <=> myo-Inositol. 1D-myo-Inositol 3-phosphate + H2O <=> myo-Inositol + Orthophosphate (R01187, EC 3.1.3.25). Catalysed by myo-inositol-1(or 4)-monophosphatase: SerAS12_3205, SerAS12_3835.
* Serotonin <=> N-Acetylserotonin. Acetyl-CoA + Serotonin <=> CoA + N-Acetylserotonin (R02911, EC 2.3.1.87). Catalysed by aralkylamine N-acetyltransferase: SerAS12_3687.
* 6-Phospho-D-gluconate <=> 2-Dehydro-3-deoxy-6-phospho-D-gluconate. 6-Phospho-D-gluconate <=> 2-Dehydro-3-deoxy-6-phospho-D-gluconate + H2O (R02036, EC 4.2.1.12). Catalysed by phosphogluconate dehydratase: SerAS12_4597.
* (S)-Malate <=> Pyruvate + CO2. (S)-Malate + NADP+ <=> Pyruvate + CO2 + NADPH + H+ (R00216, EC 1.1.1.40). Catalysed by malate dehydrogenase (oxaloacetate-decarboxylating)(NADP+): SerAS12_3664.
* 2-Oxo-2,3-dihydrofuran-5-acetate <=> 3-Oxoadipate. 2-Oxo-2,3-dihydrofuran-5-acetate + H2O <=> 3-Oxoadipate (R02991, EC 3.1.1.24). Catalysed by 3-oxoadipate enol-lactonase: SerAS12_1913, SerAS12_3108, SerAS12_4070.
* sn-Glycerol 3-phosphate <=> 1-Acyl-sn-glycerol 3-phosphate. sn-Glycerol 3-phosphate + Acyl-CoA <=> 1-Acyl-sn-glycerol 3-phosphate + CoA (R00851, EC 2.3.1.15). Catalysed by glycerol-3-phosphate O-acyltransferase: SerAS12_4567.
* 1-Acyl-sn-glycerol 3-phosphate <=> Phosphatidate. Phosphatidate + CoA <=> 1-Acyl-sn-glycerol 3-phosphate + Acyl-CoA (R02241, EC 2.3.1.51). Catalysed by 1-acyl-sn-glycerol-3-phosphate acyltransferase: SerAS12_4374.
* (S)-1-Pyrroline-5-carboxylate <=> L-Proline. L-Proline + NAD+ <=> (S)-1-Pyrroline-5-carboxylate + NADH + H+ (R01248, EC 1.5.1.2). Catalysed by pyrroline-5-carboxylate reductase: SerAS12_3340, SerAS12_4235.
* 1,6-Anhydro-N-acetyl-beta-muramate <=> N-Acetylmuramic acid 6-phosphate. ATP + 1,6-Anhydro-N-acetyl-beta-muramate + H2O <=> ADP + N-Acetylmuramic acid 6-phosphate (R12755, EC 2.7.1.170). Catalysed by anhydro-N-acetylmuramic acid kinase: SerAS12_2157.
* Prephenate <=> L-Arogenate. Oxaloacetate + L-Arogenate <=> L-Aspartate + Prephenate (R01731, EC 2.6.1.57). Catalysed by aromatic-amino-acid transaminase: SerAS12_3162, SerAS12_4549.
* alpha-D-Glucose 6-phosphate <=> D-Glucose 1-phosphate. D-Glucose 1-phosphate <=> alpha-D-Glucose 6-phosphate (R00959, EC 5.4.2.2). Catalysed by phosphoglucomutase: SerAS12_1214.
* L-Ornithine <=> D-Ornithine (R00672, EC 5.1.1.10). Catalysed by amino-acid racemase: SerAS12_3603.
* L-Arogenate <=> L-Phenylalanine. L-Arogenate <=> L-Phenylalanine + H2O + CO2 (R00691, EC 4.2.1.51, 4.2.1.91). Catalysed by cyclohexadienyl dehydratase: SerAS12_4553; chorismate mutase / prephenate dehydratase: SerAS12_0805.
* N-Acetyl-D-glucosamine <=> N-Acetyl-D-glucosamine 6-phosphate. ATP + N-Acetyl-D-glucosamine <=> ADP + N-Acetyl-D-glucosamine 6-phosphate (R01201, EC 2.7.1.59). Catalysed by N-acetylglucosamine kinase: SerAS12_1955.
* Nitrite <=> Ammonia. Ammonia + 3 NADP+ + 2 H2O <=> Nitrite + 3 NADPH + 3 H+ (R00789, EC 1.7.1.4). Catalysed by nitrite reductase [NAD(P)H]: SerAS12_2989.
* UDP-glucuronate <=> UDP-D-galacturonate (R01385, EC 5.1.3.6). Catalysed by UDP-glucuronate 4-epimerase: SerAS12_2739.
* Hexadecanoic acid <=> Palmitoyl-CoA. ATP + Hexadecanoic acid + CoA <=> AMP + Palmitoyl-CoA + Diphosphate (R01280, EC 6.2.1.3). Catalysed by long-chain-fatty-acid---CoA ligase: SerAS12_0681, SerAS12_2853.
* Ubiquinone + NADH + H+ => Ubiquinol + NAD+. Ubiquinone + NADH + H+ + 4 H+ <=> Ubiquinol + NAD+ + 4 H+ (R11945, EC 7.1.1.2). Catalysed by NADH-quinone oxidoreductase subunit A: SerAS12_3506; NADH-quinone oxidoreductase subunit B: SerAS12_3505; NADH-quinone oxidoreductase subunit E: SerAS12_3503; NADH-quinone oxidoreductase subunit F: SerAS12_3502; NADH-quinone oxidoreductase subunit G: SerAS12_3501; NADH-quinone oxidoreductase subunit H: SerAS12_3500; NADH-quinone oxidoreductase subunit I: SerAS12_3499; NADH-quinone oxidoreductase subunit J: SerAS12_3498; NADH-quinone oxidoreductase subunit K: SerAS12_3497; NADH-quinone oxidoreductase subunit L: SerAS12_3496; NADH-quinone oxidoreductase subunit M: SerAS12_3495; NADH-quinone oxidoreductase subunit N: SerAS12_3494; NADH-quinone oxidoreductase subunit C/D: SerAS12_3504.
* D-Ribose 5-phosphate <=> 5-Phospho-alpha-D-ribose 1-diphosphate. ATP + D-Ribose 5-phosphate <=> AMP + 5-Phospho-alpha-D-ribose 1-diphosphate (R01049, EC 2.7.6.1). Catalysed by ribose-phosphate pyrophosphokinase: SerAS12_1937.
* 2-Oxoadipate <=> Glutaryl-CoA. 2-Oxoadipate + CoA + NAD+ <=> Glutaryl-CoA + CO2 + NADH + H+ (R01933, EC 1.2.1.-). Catalysed by dihydrolipoyl dehydrogenase: SerAS12_3301, SerAS12_4213, SerAS12_4872; 2-oxoglutarate dehydrogenase E2 component (dihydrolipoamide succinyltransferase): SerAS12_1240.
* 3-Dehydroshikimate <=> 3,4-Dihydroxybenzoate. 3-Dehydroshikimate <=> 3,4-Dihydroxybenzoate + H2O (R01627, EC 4.2.1.118). Catalysed by 3-dehydroshikimate dehydratase: SerAS12_2494.
* Malonyl-[acyl-carrier protein] + Hexadecanoyl-[acp] <=> 3-Oxostearoyl-[acp]. Hexadecanoyl-[acp] + Malonyl-[acyl-carrier protein] <=> 3-Oxostearoyl-[acp] + Acyl-carrier protein + CO2 (R07762, EC 2.3.1.179, 2.3.1.41). Catalysed by 3-oxoacyl-[acyl-carrier-protein] synthase I: SerAS12_0824, SerAS12_3560; 3-oxoacyl-[acyl-carrier-protein] synthase II: SerAS12_0827, SerAS12_1721, SerAS12_1853, SerAS12_4047.
* 3-Oxostearoyl-[acp] <=> (3R)-3-Hydroxyoctadecanoyl-[acyl-carrier protein]. 3-Oxostearoyl-[acp] + NADPH + H+ <=> (3R)-3-Hydroxyoctadecanoyl-[acyl-carrier protein] + NADP+ (R07763, EC 1.1.1.100). Catalysed by 3-oxoacyl-[acyl-carrier protein] reductase: SerAS12_0087, SerAS12_0559, SerAS12_0826, SerAS12_1851, SerAS12_3922, SerAS12_4280, SerAS12_4542.
* (3R)-3-Hydroxyoctadecanoyl-[acyl-carrier protein] <=> (2E)-Octadecenoyl-[acp]. (3R)-3-Hydroxyoctadecanoyl-[acyl-carrier protein] <=> (2E)-Octadecenoyl-[acp] + H2O (R07764, EC 2.3.1.-, 4.2.1.-). Catalysed by 3-hydroxyacyl-[acyl-carrier-protein] dehydratase: SerAS12_2362, SerAS12_3969.
* Octanoic acid <=> [Lipoyl-carrier protein E2]-N6-octanoyl-L-lysine. ATP + Octanoic acid + Lipoyl-carrier protein E2 <=> [Lipoyl-carrier protein E2]-N6-octanoyl-L-lysine + AMP + Diphosphate (R12429, EC 6.3.1.20). Catalysed by lipoate---protein ligase: SerAS12_2104.
* Retinol <=> Retinal. Retinol + NAD+ <=> Retinal + NADH + H+ (R02124, EC 1.1.1.1). Catalysed by S-(hydroxymethyl)glutathione dehydrogenase / alcohol dehydrogenase: SerAS12_1526; alcohol dehydrogenase, propanol-preferring: SerAS12_2383.
* CoA <=> Acyl-carrier protein. CoA + Apo-[acyl-carrier protein] <=> Adenosine 3',5'-bisphosphate + Acyl-carrier protein (R01625, EC 2.7.8.7, 2.7.8.-). Catalysed by holo-[acyl-carrier protein] synthase: SerAS12_3857; enterobactin synthetase component D / holo-[acyl-carrier protein] synthase: SerAS12_3288, SerAS12_4288; 4'-phosphopantetheinyl transferase: SerAS12_1742.
* Acyl-carrier protein <=> Pantetheine 4'-phosphate. Acyl-carrier protein + H2O <=> Pantetheine 4'-phosphate + Apo-[acyl-carrier protein] (R01623, EC 3.1.4.14). Catalysed by acyl carrier protein phosphodiesterase: SerAS12_0977.
* Pantetheine 4'-phosphate <=> Dephospho-CoA. Dephospho-CoA + H2O <=> Pantetheine 4'-phosphate + AMP (R03036, EC 3.6.1.9). Catalysed by nucleoside triphosphate diphosphatase: SerAS12_0728.
* Acetoacetyl-CoA <=> (S)-3-Hydroxybutanoyl-CoA. (S)-3-Hydroxybutanoyl-CoA + NADP+ <=> Acetoacetyl-CoA + NADPH + H+ (R01976, EC 1.1.1.157). Catalysed by 3-hydroxybutyryl-CoA dehydrogenase: SerAS12_1779, SerAS12_3151.
* (S)-3-Hydroxybutanoyl-CoA <=> (R)-3-Hydroxybutanoyl-CoA (R03276, EC 5.1.2.3). Catalysed by 3-hydroxyacyl-CoA dehydrogenase / enoyl-CoA hydratase / 3-hydroxybutyryl-CoA epimerase: SerAS12_3570; 3-hydroxyacyl-CoA dehydrogenase / enoyl-CoA hydratase / 3-hydroxybutyryl-CoA epimerase / enoyl-CoA isomerase: SerAS12_0217.
* Crotonoyl-CoA <=> Butanoyl-CoA. Butanoyl-CoA + NAD+ <=> Crotonoyl-CoA + NADH + H+ (R01171, EC 1.3.1.44). Catalysed by enoyl-[acyl-carrier protein] reductase / trans-2-enoyl-CoA reductase (NAD+): SerAS12_1905.
* 3-Oxopropanoate <=> beta-Alanine. L-Alanine + 3-Oxopropanoate <=> Pyruvate + beta-Alanine (R00907, EC 2.6.1.18). Catalysed by beta-alanine--pyruvate transaminase: SerAS12_0544.
* 3-Oxopropanoate <=> beta-Alanine. beta-Alanine + 2-Oxoglutarate <=> 3-Oxopropanoate + L-Glutamate (R00908, EC 2.6.1.19). Catalysed by 4-aminobutyrate aminotransferase: SerAS12_4415.
* Propanoyl-CoA <=> Propanoyl phosphate. Propanoyl-CoA + Orthophosphate <=> Propanoyl phosphate + CoA (R00921, EC 2.3.1.8). Catalysed by phosphate acetyltransferase: SerAS12_3516.
* Propanoyl-CoA <=> 2-Methylacetoacetyl-CoA. Propanoyl-CoA + Acetyl-CoA <=> CoA + 2-Methylacetoacetyl-CoA (R00927, EC 2.3.1.16). Catalysed by acetyl-CoA acyltransferase: SerAS12_0216, SerAS12_3571.
* 2,5-Dichloro-4-oxohex-2-enedioate <=> 2,5-Dichloro-carboxymethylenebut-2-en-4-olide. 2,5-Dichloro-carboxymethylenebut-2-en-4-olide + H2O <=> 2,5-Dichloro-4-oxohex-2-enedioate (R06835, EC 3.1.1.45). Catalysed by carboxymethylenebutenolidase: SerAS12_0199.
* Fumarate <=> L-Aspartate. L-Aspartate <=> Fumarate + Ammonia (R00490, EC 4.3.1.1). Catalysed by aspartate ammonia-lyase: SerAS12_0345.
* L-Glutamate <=> L-Glutamine. L-Glutamine + H2O <=> L-Glutamate + Ammonia (R00256, EC 3.5.1.2, 6.3.5.5). Catalysed by glutaminase: SerAS12_4243; carbamoyl-phosphate synthase large subunit: SerAS12_0648; carbamoyl-phosphate synthase small subunit: SerAS12_0647.
* 2-Oxoglutaramate <=> 2-Oxoglutarate. 2-Oxoglutaramate + H2O <=> 2-Oxoglutarate + Ammonia (R00269, EC 3.5.1.3). Catalysed by omega-amidase: SerAS12_0864, SerAS12_4278.
* L-Glutamate <=> D-Glutamate (R00260, EC 5.1.1.3). Catalysed by glutamate racemase: SerAS12_4864.
* 2-Oxoglutarate <=> L-Glutamate. 2 L-Glutamate + NADP+ <=> L-Glutamine + 2-Oxoglutarate + NADPH + H+ (R00114, EC 1.4.1.13). Catalysed by glutamate synthase (NADPH) large chain: SerAS12_4450; glutamate synthase (NADPH) small chain: SerAS12_4451.
* L-Glutamate <=> (S)-1-Pyrroline-5-carboxylate. (S)-1-Pyrroline-5-carboxylate + NAD+ + 2 H2O <=> L-Glutamate + NADH + H+ (R00707, EC 1.2.1.88). Catalysed by RHH-type transcriptional regulator, proline utilization regulon repressor / proline dehydrogenase / delta 1-pyrroline-5-carboxylate dehydrogenase: SerAS12_3013.
* 2-Oxoglutarate <=> L-Glutamate. L-Glutamate + NAD+ + H2O <=> 2-Oxoglutarate + Ammonia + NADH + H+ (R00243, EC 1.4.1.3). Catalysed by glutamate dehydrogenase (NAD(P)+): SerAS12_2454.
* Glyoxylate <=> Glycolate. Glycolate + NADP+ <=> Glyoxylate + NADPH + H+ (R00465, EC 1.1.1.79). Catalysed by glyoxylate/hydroxypyruvate/2-ketogluconate reductase: SerAS12_0017; glyoxylate/hydroxypyruvate reductase: SerAS12_1881.
* (4R)-4-Hydroxy-2-oxoglutarate <=> L-erythro-4-Hydroxyglutamate. L-erythro-4-Hydroxyglutamate + 2-Oxoglutarate <=> (4R)-4-Hydroxy-2-oxoglutarate + L-Glutamate (R05052, EC 2.6.1.1). Catalysed by aspartate aminotransferase: SerAS12_1700.
* L-erythro-4-Hydroxyglutamate <=> L-1-Pyrroline-3-hydroxy-5-carboxylate. L-1-Pyrroline-3-hydroxy-5-carboxylate + NAD+ + 2 H2O <=> L-erythro-4-Hydroxyglutamate + NADH + H+ (R04444, EC 1.2.1.88). Catalysed by RHH-type transcriptional regulator, proline utilization regulon repressor / proline dehydrogenase / delta 1-pyrroline-5-carboxylate dehydrogenase: SerAS12_3013.
* L-erythro-4-Hydroxyglutamate <=> L-1-Pyrroline-3-hydroxy-5-carboxylate. L-1-Pyrroline-3-hydroxy-5-carboxylate + NADP+ + 2 H2O <=> L-erythro-4-Hydroxyglutamate + NADPH + H+ (R04445, EC 1.2.1.88). Catalysed by RHH-type transcriptional regulator, proline utilization regulon repressor / proline dehydrogenase / delta 1-pyrroline-5-carboxylate dehydrogenase: SerAS12_3013.
* L-erythro-4-Hydroxyglutamate <=> L-4-Hydroxyglutamate semialdehyde. L-erythro-4-Hydroxyglutamate + NADH + H+ <=> L-4-Hydroxyglutamate semialdehyde + NAD+ + H2O (R05051, EC 1.2.1.88). Catalysed by RHH-type transcriptional regulator, proline utilization regulon repressor / proline dehydrogenase / delta 1-pyrroline-5-carboxylate dehydrogenase: SerAS12_3013.
* Pyridoxine <=> Pyridoxine phosphate. ATP + Pyridoxine <=> ADP + Pyridoxine phosphate (R01909, EC 2.7.1.35). Catalysed by pyridoxine kinase: SerAS12_2161, SerAS12_2571.
* Pyridoxine <=> Pyridoxine phosphate. Pyridoxine + Orthophosphate <=> Pyridoxine phosphate + H2O (R01911, EC 3.1.3.74). Catalysed by sugar-phosphatase / pyridoxal phosphatase: SerAS12_0158.
* Hydroxypyruvate <=> 2-Hydroxy-3-oxopropanoate (R01394, EC 5.3.1.22). Catalysed by hydroxypyruvate isomerase: SerAS12_2367.
* Glycine <=> L-2-Amino-3-oxobutanoic acid. Acetyl-CoA + Glycine <=> CoA + L-2-Amino-3-oxobutanoic acid (R00371, EC 2.3.1.29). Catalysed by glycine C-acetyltransferase: SerAS12_4921.
* Glycine <=> L-Threonine. L-Threonine <=> Glycine + Acetaldehyde (R00751, EC 4.1.2.48). Catalysed by threonine aldolase: SerAS12_1643.
* L-Threonine <=> L-2-Amino-3-oxobutanoic acid. L-Threonine + NAD+ <=> L-2-Amino-3-oxobutanoic acid + NADH + H+ (R01465, EC 1.1.1.103). Catalysed by threonine 3-dehydrogenase: SerAS12_4920.
* Ammonia <=> Hydroxylamine. Ammonia + NAD+ + H2O <=> Hydroxylamine + NADH + H+ (R00143, EC 1.7.99.1). Catalysed by hydroxylamine reductase: SerAS12_1646.
* Carbamoyl phosphate + Oxamate <=> Oxalureate. Carbamoyl phosphate + Oxamate <=> Orthophosphate + Oxalureate (R02937, EC 2.1.3.5). Catalysed by oxamate carbamoyltransferase: SerAS12_0851.
* Pyruvate <=> (S)-Lactate. (S)-Lactate + 2 Ferricytochrome c <=> Pyruvate + 2 Ferrocytochrome c + 2 H+ (R00196, EC 1.1.2.3). Catalysed by L-lactate dehydrogenase (cytochrome): SerAS12_4056.
